One subsystem of lane122s000603_bin.2.s (franciscozorrilla/soil_auxo), a genome-scale metabolic model of an organism or community that the file does not name: 4 reactions and 5 genes.
The model file names no subsystems; reactions are grouped by the subsystem or pathway that their identifiers have in BiGG, VMH, KEGG or MetaCyc, so a group may be only a fragment of its pathway.

- Dodecanoyl-ACP (n-C12:0ACP) + 2 H+ + Malonyl-[acyl-carrier protein] + NADPH -> Acyl carrier protein + CO2 + H2O + NADP+ + Cis-tetradec-7-enoyl-[acyl-carrier protein] (n-C14:1) in the cytosol. Fatty acid biosynthesis (n-C14:1), encoded by NODE_391_length_1655_cov_2_349176_2 or (NODE_226_length_5522_cov_1_937374_4 and NODE_391_length_1655_cov_2_349176_2).
- Acetyl-CoA + 23 H+ + 8 Malonyl CoA + 16 NADPH -> 8 CO2 + 9 CoA + 7 H2O + 16 NADP+ + Octadecanoate (n-C18:0) in the cytosol. B-ketoacyl synthetase (octadecanoate) (EC 2.3.1.41), encoded by (NODE_226_length_5522_cov_1_937374_4 and NODE_346_length_2958_cov_2_464769_3 and NODE_5_length_26241_cov_2_532678_20) or (NODE_166_length_7199_cov_2_532575_4 and NODE_226_length_5522_cov_1_937374_4 and NODE_346_length_2958_cov_2_464769_3 and NODE_5_length_26241_cov_2_532678_20).
- Acetyl-CoA + 22 H+ + 8 Malonyl CoA + 15 NADPH -> 8 CO2 + 9 CoA + 7 H2O + 15 NADP+ + Octadecenoate (n-C18:1) in the cytosol. B-ketoacyl synthetase (n-C18:1), encoded by (NODE_226_length_5522_cov_1_937374_4 and NODE_346_length_2958_cov_2_464769_3 and NODE_5_length_26241_cov_2_532678_20) or (NODE_166_length_7199_cov_2_532575_4 and NODE_226_length_5522_cov_1_937374_4 and NODE_346_length_2958_cov_2_464769_3 and NODE_5_length_26241_cov_2_532678_20).
- Acetyl-CoA + 19 H+ + 7 Malonyl CoA + 13 NADPH -> 7 CO2 + 8 CoA + 6 H2O + Hexadecenoate (n-C16:1) + 13 NADP+ in the cytosol. B-ketoacyl synthetase (n-C16:1), encoded by (NODE_226_length_5522_cov_1_937374_4 and NODE_346_length_2958_cov_2_464769_3 and NODE_5_length_26241_cov_2_532678_20) or (NODE_166_length_7199_cov_2_532575_4 and NODE_226_length_5522_cov_1_937374_4 and NODE_346_length_2958_cov_2_464769_3 and NODE_5_length_26241_cov_2_532678_20).

Genes: NODE_391_length_1655_cov_2_349176_2, NODE_226_length_5522_cov_1_937374_4, NODE_346_length_2958_cov_2_464769_3, NODE_5_length_26241_cov_2_532678_20, NODE_166_length_7199_cov_2_532575_4

Subsystem: Fatty acid synthesis